Path2Models BMID000000142590: Cysteine and methionine metabolism
Organism: Corynebacterium pseudotuberculosis 31
19 reactions and 17 genes.
The model assigns no subsystems; reactions are grouped by the KEGG pathway of their KEGG reaction, so a group may be only a fragment of its pathway. Arrows are two-way because the pipeline did not curate directions.

reaction | equation | compartment | EC | gene rule | PMID
L-serine hydro-lyase (adding homocysteine; L-cystathionine-forming) | H2O + L-cystathionine dizwitterion <=> homocysteine zwitterion + L-serine | intracellular | 4.2.1.22 | Cp31_0626 | -
5-Methyltetrahydrofolate:L-homocysteine S-methyltransferase | L-methionine zwitterion + (6S)-5,6,7,8-tetrahydrofolate <=> homocysteine zwitterion + 5-methyltetrahydrofolate(2-) | intracellular | 2.1.1.13, 2.1.1.14 | Cp31_1057 | -
S-Adenosyl-L-homocysteine hydrolase | S-adenosyl-L-homocysteine + H2O <=> homocysteine zwitterion + adenosine | intracellular | 3.3.1.1 | Cp31_0525 | -
O-acetyl-L-homoserine:hydrogen sulfide S-(3-amino-3-carboxypropyl)transferase | O-acetyl-L-homoserine zwitterion + hydrogen sulfide <=> homocysteine zwitterion + acetate | intracellular | 2.5.1.49, 4.2.99.10, 4.2.99.8 | Cp31_0469 | -
O3-acetyl-L-serine:hydrogen-sulfide 2-amino-2-carboxyethyltransferase | acetate + L-cysteine zwitterion <=> O-acetyl-L-serine zwitterion + hydrogen sulfide | intracellular | 2.5.1.47, 2.5.1.49, 2.5.1.65, 4.2.99.8 | Cp31_1690 | -
acetyl-CoA:L-serine O-acetyltransferase | CoA + O-acetyl-L-serine zwitterion <=> acetyl-CoA(4-) + L-serine | intracellular | 2.3.1.30 | Cp31_1691 | -
Acetyl-CoA:L-homoserine O-acetyltransferase | CoA + O-acetyl-L-homoserine zwitterion <=> acetyl-CoA(4-) + L-homoserine zwitterion | intracellular | 2.3.1.31 | Cp31_0462 | -
L-Homoserine:NAD+ oxidoreductase | H(+) + NADH(2-) + L-aspartate 4-semialdehyde <=> L-homoserine zwitterion + NAD(+) | intracellular | 1.1.1.3 | Cp31_0841 | -
L-homoserine:NADP+ oxidoreductase | H(+) + L-aspartate 4-semialdehyde + NADPH <=> L-homoserine zwitterion + NADP(+) | intracellular | 1.1.1.3 | Cp31_0841 | -
L-Aspartate-4-semialdehyde:NADP+ oxidoreductase (phosphorylating) | H(+) + 4-phosphonato-L-aspartic acid(2-) + NADPH <=> L-aspartate 4-semialdehyde + NADP(+) + phosphate | intracellular | 1.2.1.11 | Cp31_0185 | -
3-Mercaptolactate:NAD+ oxidoreductase | H(+) + NADH(2-) + 3-mercaptopyruvate <=> NAD(+) + 3-Mercaptolactate | intracellular | 1.1.1.27 | Cp31_0308 or Cp31_1986 | -
L-Serine hydro-lyase | 2-aminoacrylic acid + H2O <=> L-serine | intracellular | 4.3.1.17 | Cp31_0372 or Cp31_1167 | -
O-acetyl-L-homoserine acetate-lyase (L-homocysteine forming) | H(+) + thioredoxin + trioxidosulfanidosulfate(1-) + O-acetyl-L-homoserine zwitterion <=> homocysteine zwitterion + thioredoxin disulfide + acetate + HSO(3)(-) | intracellular | 2.5.1.49 | Cp31_0469 | -
S-Adenosyl-L-methionine:L-homocysteine S-methyltransferase | H(+) + S-adenosyl-L-homocysteine + L-methionine zwitterion <=> homocysteine zwitterion + S-adenosyl-L-methionine | intracellular | 2.1.1.-, 2.1.1.10 | Cp31_1057 | -
ATP:L-methionine S-adenosyltransferase | H2O + ATP + L-methionine zwitterion <=> diphosphate(3-) + S-adenosyl-L-methionine + phosphate | intracellular | 2.5.1.6 | Cp31_1131 | -
Trimethylaminoacetate:L-homosysteine S-methyltransferase | homocysteine zwitterion + betaine <=> N,N-dimethylglycine zwitterion + L-methionine zwitterion | intracellular | 2.1.1.5 | Cp31_1057 | -
5-Methyltetrahydropteroyltri-L-glutamate:L-homocysteine S-methyltransferase | homocysteine zwitterion + 5-methyltetrahydropteroyltri-L-glutamate(4-) <=> tetrahydropteroyltri-L-glutamate(4-) + L-methionine zwitterion | intracellular | 2.1.1.14 | Cp31_1057 | -
3-Mercaptopyruvate:cyanide sulfurtransferase | pyruvate + trioxidosulfanidosulfate(1-) <=> 3-mercaptopyruvate + HSO(3)(-) | intracellular | 2.8.1.2 | Cp31_0491 or Cp31_1858 | -
ATP:L-aspartate 4-phosphotransferase | ATP + L-aspartate(1-) <=> 4-phosphonato-L-aspartic acid(2-) + ADP | intracellular | 2.7.2.4 | Cp31_0184 | -

Genes: Cp31_0626, Cp31_0184, Cp31_0185, Cp31_0841, Cp31_1057, Cp31_1131, Cp31_0525, Cp31_1690, Cp31_1691, Cp31_0372, Cp31_1167, Cp31_0491, Cp31_1858, Cp31_0308, Cp31_1986, Cp31_0462, Cp31_0469